D-Arginine and D-ornithine metabolism in an organism or community that the file does not name
Subsystem of 1496.6003.PATRIC.KEGGprot.bhi (csbl/cdifficile_diet_interactions), a genome-scale metabolic model of an organism or community that the file does not name. It holds 4 reactions and 4 genes.
The model file names no subsystems; reactions are grouped by the subsystem or pathway that their identifiers have in BiGG, VMH, KEGG or MetaCyc, so a group may be only a fragment of its pathway.
Identifiers like cdf:CD630_04480 are KEGG genes, often of other species, which seem to stand in for this genome's matching genes.

reaction | equation | compartment | EC | gene rule | PMID
rxn00472_c: Ornithine Racemase | Ornithine <=> D-Ornithine | cytosol | 5.1.1.10, 5.1.1.12, 5.1.1.9 | cdf:CD630_04480 | -
rxn01780_c: D-Ornithine 4,5-aminomutase | D-Ornithine <=> 2,4-Diaminopentanoate | cytosol | 5.4.3.5 | cdf:CD630_04450 or cdf:CD630_04460 | -
rxn02931_c: D-Threo-2,4-Diaminopentanoate:Nadp+ Oxidoreductase(Deaminating) | H2O + NADP + 2,4-Diaminopentanoate <=> 2-Amino-4-oxopentanoate + NADPH + NH3 + H+ | cytosol | 1.4.1.12 | cdf:CD630_04420 | -
rxn02930_c: D-threo-2,4-diaminopentanoate:NAD+ oxidoreductase (deaminating) | H2O + NAD + 2,4-Diaminopentanoate <=> NADH + NH3 + H+ + 2-Amino-4-oxopentanoate | cytosol | 1.4.1.12 | cdf:CD630_04420 | -

Genes: cdf:CD630_04450, cdf:CD630_04460, cdf:CD630_04480, cdf:CD630_04420